Pathway: Carbon metabolism - Shewanella sedimentimangrovi
KEGG pathway ssem01200
Organism: Shewanella sedimentimangrovi (Prokaryotes > Bacteria > other Gammaproteobacteria > Shewanella)
Projected from a reference pathway through KEGG orthologs, so not all of it need apply to this organism.
Only part of this genome's gene assignments is listed here.
Class: Pathway map

Carbon metabolism is the most basic aspect of life. This map presents an overall view of central carbon metabolism, where the number of carbons is shown for each compound denoted by a circle, excluding a cofactor (CoA, CoM, THF, or THMPT) that is replaced by an asterisk. The map contains carbon utilization pathways of glycolysis (map00010), pentose phosphate pathway (map00030), and citrate cycle (map00020), and six known carbon fixation pathways (map00710 and map00720) as well as some pathways of methane metabolism (map00680). The six carbon fixation pathways are: (1) reductive pentose phosphate cycle (Calvin cycle) in plants and cyanobacteria that perform oxygenic photosynthesis, (2) reductive citrate cycle in photosynthetic green sulfur bacteria and some chemolithoautotrophs, (3) 3-hydroxypropionate bi-cycle in photosynthetic green nonsulfur bacteria, two variants of 4-hydroxybutyrate pathways in Crenarchaeota called (4) hydroxypropionate-hydroxybutyrate cycle and (5) dicarboxylate-hydroxybutyrate cycle, and (6) reductive acetyl-CoA pathway in methanogenic bacteria.

## Pentose phosphate pathway (Pentose phosphate cycle) (module M00004, complete in this genome)
1. beta-D-Glucose 6-phosphate => D-Glucono-1,5-lactone 6-phosphate. beta-D-Glucose 6-phosphate + NADP+ <=> D-Glucono-1,5-lactone 6-phosphate + NADPH + H+ (R02736, EC 1.1.1.363, 1.1.1.49). Catalysed by glucose-6-phosphate 1-dehydrogenase: zwf (JYB85_08775). Alternatively: beta-D-Glucose 6-phosphate + NAD+ <=> D-Glucono-1,5-lactone 6-phosphate + NADH + H+ (R10907, EC 1.1.1.363). Catalysed by glucose-6-phosphate 1-dehydrogenase: zwf.
2. D-Glucono-1,5-lactone 6-phosphate => 6-Phospho-D-gluconate. D-Glucono-1,5-lactone 6-phosphate + H2O <=> 6-Phospho-D-gluconate (R02035, EC 3.1.1.31). Catalysed by 6-phosphogluconolactonase: pgl (JYB85_08780).
3. 6-Phospho-D-gluconate => D-Ribulose 5-phosphate. 6-Phospho-D-gluconate + NADP+ <=> D-Ribulose 5-phosphate + CO2 + NADPH + H+ (R01528, EC 1.1.1.44). Catalysed by 6-phosphogluconate dehydrogenase: gndA (JYB85_05905). Alternatively: 6-Phospho-D-gluconate + NAD+ <=> D-Ribulose 5-phosphate + CO2 + NADH + H+ (R10221, EC 1.1.1.343). Catalysed by 6-phosphogluconate dehydrogenase: gndA.
4. D-Ribulose 5-phosphate <=> D-Xylulose 5-phosphate (R01529, EC 5.1.3.1). Catalysed by ribulose-phosphate 3-epimerase: rpe (JYB85_17510).
5. From the product of step 3: D-Ribulose 5-phosphate <=> D-Ribose 5-phosphate. D-Ribose 5-phosphate <=> D-Ribulose 5-phosphate (R01056, EC 5.3.1.6). Catalysed by ribose 5-phosphate isomerase A: rpiA (JYB85_03610).
6. D-Ribose 5-phosphate + D-Xylulose 5-phosphate <=> Sedoheptulose 7-phosphate + D-Glyceraldehyde 3-phosphate. Sedoheptulose 7-phosphate + D-Glyceraldehyde 3-phosphate <=> D-Ribose 5-phosphate + D-Xylulose 5-phosphate (R01641, EC 2.2.1.1). Catalysed by transketolase: tkt (JYB85_13985).
7. Sedoheptulose 7-phosphate + D-Glyceraldehyde 3-phosphate <=> D-Erythrose 4-phosphate + D-Fructose 6-phosphate (R08575, EC 2.2.1.2). Catalysed by transaldolase: tal (JYB85_04345).
8. D-Erythrose 4-phosphate + D-Xylulose 5-phosphate <=> D-Fructose 6-phosphate + D-Glyceraldehyde 3-phosphate. D-Fructose 6-phosphate + D-Glyceraldehyde 3-phosphate <=> D-Erythrose 4-phosphate + D-Xylulose 5-phosphate (R01067, EC 2.2.1.1). Catalysed by transketolase: tkt.
9. D-Fructose 6-phosphate <=> alpha-D-Glucose 6-phosphate. alpha-D-Glucose 6-phosphate <=> D-Fructose 6-phosphate (R13199, EC 5.3.1.9). Catalysed by glucose-6-phosphate isomerase: pgi (JYB85_04340).
10. alpha-D-Glucose 6-phosphate <=> beta-D-Glucose 6-phosphate (R02739, EC 5.3.1.9). Catalysed by glucose-6-phosphate isomerase: pgi.

## Citrate cycle (TCA cycle, Krebs cycle) (module M00009, complete in this genome)
1. Acetyl-CoA + Oxaloacetate <=> Citrate. Citrate + CoA <=> Acetyl-CoA + H2O + Oxaloacetate (R00351, EC 2.3.3.1, 2.3.3.5). Catalysed by citrate synthase: JYB85_07155; 2-methylcitrate synthase: prpC (JYB85_17235).
2. Citrate => Isocitrate. Citrate <=> cis-Aconitate + H2O (R01325, EC 4.2.1.3). Catalysed by aconitate hydratase 2 / 2-methylisocitrate dehydratase: acnB (JYB85_16820). Then: Isocitrate <=> cis-Aconitate + H2O (R01900, EC 4.2.1.3). Catalysed by aconitate hydratase 2 / 2-methylisocitrate dehydratase: acnB. Alternatively: Citrate <=> Isocitrate (R01324, EC 4.2.1.3). Catalysed by aconitate hydratase 2 / 2-methylisocitrate dehydratase: acnB.
3. Isocitrate => 2-Oxoglutarate. Isocitrate + NADP+ <=> Oxalosuccinate + NADPH + H+ (R01899, EC 1.1.1.42). Catalysed by isocitrate dehydrogenase: JYB85_10205. Then: Oxalosuccinate <=> 2-Oxoglutarate + CO2 (R00268, EC 1.1.1.42). Catalysed by isocitrate dehydrogenase: JYB85_10205. Alternatively: Isocitrate + NADP+ <=> 2-Oxoglutarate + CO2 + NADPH + H+ (R00267, EC 1.1.1.42). Catalysed by isocitrate dehydrogenase: JYB85_10205. Alternatively: Isocitrate + NAD+ <=> 2-Oxoglutarate + CO2 + NADH + H+ (R00709, EC 1.1.1.41). Catalysed by isocitrate dehydrogenase (NAD+): JYB85_05280.
4. 2-Oxoglutarate + Enzyme N6-(lipoyl)lysine => [Dihydrolipoyllysine-residue succinyltransferase] S-succinyldihydrolipoyllysine. 2-Oxoglutarate + Thiamin diphosphate <=> 3-Carboxy-1-hydroxypropyl-ThPP + CO2 (R00621, EC 1.2.4.2). Catalysed by 2-oxoglutarate dehydrogenase E1 component: sucA (JYB85_07180). Then: 3-Carboxy-1-hydroxypropyl-ThPP + Enzyme N6-(lipoyl)lysine <=> [Dihydrolipoyllysine-residue succinyltransferase] S-succinyldihydrolipoyllysine + Thiamin diphosphate (R03316, EC 1.2.4.2). Catalysed by 2-oxoglutarate dehydrogenase E1 component: sucA. Alternatively: 2-Oxoglutarate + Enzyme N6-(lipoyl)lysine <=> [Dihydrolipoyllysine-residue succinyltransferase] S-succinyldihydrolipoyllysine + CO2 (R01700, EC 1.2.4.2). Catalysed by 2-oxoglutarate dehydrogenase E1 component: sucA.
5. [Dihydrolipoyllysine-residue succinyltransferase] S-succinyldihydrolipoyllysine => Succinyl-CoA + Enzyme N6-(dihydrolipoyl)lysine. Succinyl-CoA + Enzyme N6-(dihydrolipoyl)lysine <=> CoA + [Dihydrolipoyllysine-residue succinyltransferase] S-succinyldihydrolipoyllysine (R02570, EC 2.3.1.61). Catalysed by 2-oxoglutarate dehydrogenase E2 component (dihydrolipoamide succinyltransferase): odhB (JYB85_07185).
6. Enzyme N6-(dihydrolipoyl)lysine => Enzyme N6-(lipoyl)lysine. Enzyme N6-(dihydrolipoyl)lysine + NAD+ <=> Enzyme N6-(lipoyl)lysine + NADH + H+ (R07618, EC 1.8.1.4). Catalysed by dihydrolipoyl dehydrogenase: lpdA (JYB85_16845).
Alternative to steps 4-5: 2-Oxoglutarate <=> Succinyl-CoA. 2 Reduced ferredoxin + Succinyl-CoA + CO2 + 2 H+ <=> 2 Oxidized ferredoxin + 2-Oxoglutarate + CoA (R01197, EC 1.2.7.11, 1.2.7.3). Catalysed by 2-oxoglutarate/2-oxoacid ferredoxin oxidoreductase subunit alpha: JYB85_15830; 2-oxoglutarate/2-oxoacid ferredoxin oxidoreductase subunit beta: JYB85_15825.
7. Succinyl-CoA <=> Succinate. ATP + Succinate + CoA <=> ADP + Orthophosphate + Succinyl-CoA (R00405, EC 6.2.1.5). Catalysed by succinyl-CoA synthetase alpha subunit: sucD (JYB85_07195); succinyl-CoA synthetase beta subunit: sucC (JYB85_07190).
8. Succinate <=> Fumarate. Quinone + Succinate <=> Hydroquinone + Fumarate (R02164, EC 1.3.5.1). Catalysed by succinate dehydrogenase flavoprotein subunit: sdhA (JYB85_07170); succinate dehydrogenase iron-sulfur subunit: JYB85_07175; succinate dehydrogenase cytochrome b subunit: sdhC (JYB85_07160); succinate dehydrogenase membrane anchor subunit: sdhD (JYB85_07165).
9. Fumarate <=> (S)-Malate. (S)-Malate <=> Fumarate + H2O (R01082, EC 4.2.1.2). Catalysed by fumarate hydratase, class I: JYB85_09450; fumarate hydratase, class II: JYB85_03895.
10. (S)-Malate <=> Oxaloacetate. (S)-Malate + NAD+ <=> Oxaloacetate + NADH + H+ (R00342, EC 1.1.1.37). Catalysed by malate dehydrogenase: mdh (JYB85_15025).

## Glycolysis, core module involving three-carbon compounds (module M00002, complete in this genome)
1. Glycerone phosphate <=> D-Glyceraldehyde 3-phosphate. D-Glyceraldehyde 3-phosphate <=> Glycerone phosphate (R01015, EC 5.3.1.1). Catalysed by triosephosphate isomerase (TIM): JYB85_04570.
2. D-Glyceraldehyde 3-phosphate <=> 3-Phospho-D-glyceroyl phosphate. D-Glyceraldehyde 3-phosphate + Orthophosphate + NAD+ <=> 3-Phospho-D-glyceroyl phosphate + NADH + H+ (R01061, EC 1.2.1.12). Catalysed by glyceraldehyde 3-phosphate dehydrogenase (phosphorylating): gap (JYB85_08795), JYB85_08805.
3. 3-Phospho-D-glyceroyl phosphate <=> 3-Phospho-D-glycerate. ATP + 3-Phospho-D-glycerate <=> ADP + 3-Phospho-D-glyceroyl phosphate (R01512, EC 2.7.2.3). Catalysed by phosphoglycerate kinase: JYB85_13975.
4. 3-Phospho-D-glycerate <=> 2-Phospho-D-glycerate. 2-Phospho-D-glycerate <=> 3-Phospho-D-glycerate (R01518, EC 5.4.2.12). Catalysed by 2,3-bisphosphoglycerate-independent phosphoglycerate mutase: JYB85_00245.
5. 2-Phospho-D-glycerate <=> Phosphoenolpyruvate. 2-Phospho-D-glycerate <=> Phosphoenolpyruvate + H2O (R00658, EC 4.2.1.11). Catalysed by enolase 1/2/3: eno (JYB85_13035).
6. Phosphoenolpyruvate => Pyruvate. ATP + Pyruvate <=> ADP + Phosphoenolpyruvate (R00200, EC 2.7.1.40). Catalysed by pyruvate kinase: pyk (JYB85_08765).

## Methylcitrate cycle (module M00982, complete in this genome)
1. Oxaloacetate + Propanoyl-CoA <=> 2-Methylcitrate. 2-Methylcitrate + CoA <=> Propanoyl-CoA + Oxaloacetate + H2O (R00931, EC 2.3.3.5). Catalysed by 2-methylcitrate synthase: prpC.
2. 2-Methylcitrate => 2-Methyl-trans-aconitate. 2-Methylcitrate <=> 2-Methyl-trans-aconitate + H2O (R11263, EC 4.2.1.117). Catalysed by 2-methylcitrate dehydratase (2-methyl-trans-aconitate forming): acnD (JYB85_17240).
3. 2-Methyl-trans-aconitate <=> (Z)-But-2-ene-1,2,3-tricarboxylate (R11264, EC 5.3.3.-). Catalysed by 2-methylaconitate isomerase: prpF (JYB85_17245).
4. (Z)-But-2-ene-1,2,3-tricarboxylate <=> (2S,3R)-3-Hydroxybutane-1,2,3-tricarboxylate. (2S,3R)-3-Hydroxybutane-1,2,3-tricarboxylate <=> (Z)-But-2-ene-1,2,3-tricarboxylate + H2O (R04425, EC 4.2.1.99). Catalysed by aconitate hydratase 2 / 2-methylisocitrate dehydratase: acnB.
5. (2S,3R)-3-Hydroxybutane-1,2,3-tricarboxylate <=> Succinate. (2S,3R)-3-Hydroxybutane-1,2,3-tricarboxylate <=> Pyruvate + Succinate (R00409, EC 4.1.3.30). Catalysed by isocitrate/methylisocitrate lyase: aceA (JYB85_12550); methylisocitrate lyase: prpB (JYB85_17230).
6. Succinate <=> Fumarate. Reaction R02164 (sdhA, JYB85_07175, sdhC, sdhD), as in step 8 of module M00009.
7. Fumarate <=> (S)-Malate. Reaction R01082 (JYB85_09450, JYB85_03895), as in step 9 of module M00009.
8. (S)-Malate <=> Oxaloacetate. Reaction R00342 (mdh), as in step 10 of module M00009.

## Glyoxylate cycle (module M00012, complete in this genome)
1. Acetyl-CoA + Oxaloacetate <=> Citrate. Reaction R00351 (JYB85_07155, prpC), as in step 1 of module M00009.
2. Citrate => cis-Aconitate. Reaction R01325 (acnB), as in step 2 of module M00009.
3. cis-Aconitate => Isocitrate. Reaction R01900 (acnB), as in step 2 of module M00009.
4. Isocitrate => Glyoxylate. Isocitrate <=> Succinate + Glyoxylate (R00479, EC 4.1.3.1). Catalysed by isocitrate/methylisocitrate lyase: aceA.
5. Acetyl-CoA + Glyoxylate <=> (S)-Malate. (S)-Malate + CoA <=> Acetyl-CoA + H2O + Glyoxylate (R00472, EC 2.3.3.9). Catalysed by malate synthase: JYB85_12555.
6. (S)-Malate <=> Oxaloacetate. Reaction R00342 (mdh), as in step 10 of module M00009.

## Entner-Doudoroff pathway, glucose-6P => glyceraldehyde-3P + pyruvate (module M00008, complete in this genome)
1. beta-D-Glucose 6-phosphate => D-Glucono-1,5-lactone 6-phosphate. Reaction R02736 (zwf), as in step 1 of module M00004.
2. D-Glucono-1,5-lactone 6-phosphate => 6-Phospho-D-gluconate. Reaction R02035 (pgl), as in step 2 of module M00004.
3. 6-Phospho-D-gluconate => 2-Dehydro-3-deoxy-6-phospho-D-gluconate. 6-Phospho-D-gluconate <=> 2-Dehydro-3-deoxy-6-phospho-D-gluconate + H2O (R02036, EC 4.2.1.12). Catalysed by phosphogluconate dehydratase: JYB85_08785.
4. 2-Dehydro-3-deoxy-6-phospho-D-gluconate <=> D-Glyceraldehyde 3-phosphate + Pyruvate (R05605, EC 4.1.2.14). Catalysed by 2-dehydro-3-deoxyphosphogluconate aldolase / (4S)-4-hydroxy-2-oxoglutarate aldolase: JYB85_08790.

## Glycine cleavage system (module M00621, complete in this genome)
1. Glycine + Lipoylprotein <=> [Protein]-S8-aminomethyldihydrolipoyllysine + CO2 (R03425, EC 1.4.4.2). Catalysed by glycine cleavage system P protein (glycine dehydrogenase): gcvP (JYB85_03675).
2. [Protein]-S8-aminomethyldihydrolipoyllysine + Tetrahydrofolate <=> Dihydrolipoylprotein + 5,10-Methylenetetrahydrofolate + Ammonia (R04125, EC 2.1.2.10). Catalysed by glycine cleavage system T protein (aminomethyltransferase): gcvT (JYB85_03665).
3. Dihydrolipoylprotein => Lipoylprotein. Dihydrolipoylprotein + NAD+ <=> Lipoylprotein + NADH + H+ (R03815, EC 1.8.1.4). Catalysed by dihydrolipoyl dehydrogenase: lpdA.
4. From the substrate of step 2: Glycine + Tetrahydrofolate => Ammonia + 5,10-Methylenetetrahydrofolate. Glycine + Tetrahydrofolate + NAD+ <=> 5,10-Methylenetetrahydrofolate + Ammonia + CO2 + NADH + H+ (R01221, EC 1.4.1.27). Catalysed by glycine cleavage system P protein (glycine dehydrogenase): gcvP; dihydrolipoyl dehydrogenase: lpdA; glycine cleavage system T protein (aminomethyltransferase): gcvT; glycine cleavage system H protein: gcvH (JYB85_03670).

## Serine biosynthesis, glycerate-3P => serine (module M00020, complete in this genome)
1. 3-Phospho-D-glycerate => 3-Phosphonooxypyruvate. 3-Phospho-D-glycerate + NAD+ <=> 3-Phosphonooxypyruvate + NADH + H+ (R01513, EC 1.1.1.95). Catalysed by D-3-phosphoglycerate dehydrogenase / 2-oxoglutarate reductase: serA (JYB85_03295).
2. 3-Phosphonooxypyruvate => O-Phospho-L-serine. O-Phospho-L-serine + 2-Oxoglutarate <=> 3-Phosphonooxypyruvate + L-Glutamate (R04173, EC 2.6.1.52). Catalysed by phosphoserine aminotransferase: serC (JYB85_09195).
3. O-Phospho-L-serine => L-Serine. O-Phospho-L-serine + H2O <=> L-Serine + Orthophosphate (R00582, EC 3.1.3.3). Catalysed by phosphoserine phosphatase: serB (JYB85_04685).

## Cysteine biosynthesis, serine => cysteine (module M00021, complete in this genome)
1. L-Serine => O-Acetyl-L-serine. L-Serine + Acetyl-CoA <=> O-Acetyl-L-serine + CoA (R00586, EC 2.3.1.30). Catalysed by serine O-acetyltransferase: cysE (JYB85_06885).
2. O-Acetyl-L-serine + Hydrogen sulfide => L-Cysteine. O-Acetyl-L-serine + Hydrogen sulfide <=> L-Cysteine + Acetate (R00897, EC 2.5.1.47). Catalysed by cysteine synthase: JYB85_08700, cysK (JYB85_11020).

## Phosphate acetyltransferase-acetate kinase pathway, acetyl-CoA => acetate (module M00579, complete in this genome)
1. Acetyl-CoA <=> Acetyl phosphate. Acetyl-CoA + Orthophosphate <=> CoA + Acetyl phosphate (R00230, EC 2.3.1.8). Catalysed by phosphate acetyltransferase: pta (JYB85_11085).
2. Acetyl phosphate <=> Acetate. ATP + Acetate <=> ADP + Acetyl phosphate (R00315, EC 2.7.2.1). Catalysed by acetate kinase: JYB85_11080.

## Reductive pentose phosphate cycle (Calvin cycle) (module M00165, partly present)
1. CO2 + D-Ribulose 1,5-bisphosphate => 3-Phospho-D-glycerate. Reaction R00024.
2. 3-Phospho-D-glycerate <=> 3-Phospho-D-glyceroyl phosphate. Reaction R01512 (JYB85_13975), as in step 3 of module M00002.
3. 3-Phospho-D-glyceroyl phosphate <=> D-Glyceraldehyde 3-phosphate. Reaction R01061 (gap, JYB85_08805), as in step 2 of module M00002.
4. D-Glyceraldehyde 3-phosphate <=> Glycerone phosphate. Reaction R01015 (JYB85_04570), as in step 1 of module M00002.
5. D-Glyceraldehyde 3-phosphate + Glycerone phosphate <=> D-Fructose 1,6-bisphosphate. D-Fructose 1,6-bisphosphate <=> Glycerone phosphate + D-Glyceraldehyde 3-phosphate (R01068, EC 4.1.2.13). Catalysed by fructose-bisphosphate aldolase, class II: JYB85_13970.
6. D-Fructose 1,6-bisphosphate => D-Fructose 6-phosphate. D-Fructose 1,6-bisphosphate + H2O <=> D-Fructose 6-phosphate + Orthophosphate (R00762, EC 3.1.3.11). Catalysed by fructose-1,6-bisphosphatase I: JYB85_02660.
7. D-Fructose 6-phosphate + D-Glyceraldehyde 3-phosphate <=> D-Erythrose 4-phosphate + D-Xylulose 5-phosphate. Reaction R01067 (tkt), as in step 8 of module M00004.
8. D-Erythrose 4-phosphate + Glycerone phosphate => Sedoheptulose 1,7-bisphosphate. Sedoheptulose 1,7-bisphosphate <=> Glycerone phosphate + D-Erythrose 4-phosphate (R01829, EC 4.1.2.13). Catalysed by fructose-bisphosphate aldolase, class II: JYB85_13970.
9. From the product of step 7: D-Erythrose 4-phosphate + D-Fructose 6-phosphate <=> Sedoheptulose 7-phosphate + D-Glyceraldehyde 3-phosphate. Reaction R08575 (tal), as in step 7 of module M00004.
10. From the product of step 8: Sedoheptulose 1,7-bisphosphate => Sedoheptulose 7-phosphate. Reaction R01845.
11. Sedoheptulose 7-phosphate + D-Glyceraldehyde 3-phosphate <=> D-Ribose 5-phosphate + D-Xylulose 5-phosphate. Reaction R01641 (tkt), as in step 6 of module M00004.
12. D-Ribose 5-phosphate <=> D-Ribulose 5-phosphate. Reaction R01056 (rpiA), as in step 5 of module M00004.
13. From the product of step 11: D-Xylulose 5-phosphate <=> D-Ribulose 5-phosphate. Reaction R01529 (rpe), as in step 4 of module M00004.
14. D-Ribulose 5-phosphate => D-Ribulose 1,5-bisphosphate. Reaction R01523.

## Reductive citrate cycle (Arnon-Buchanan cycle) (module M00173, partly present)
1. Acetyl-CoA <=> Pyruvate. 2 Reduced ferredoxin + Acetyl-CoA + CO2 + 2 H+ <=> 2 Oxidized ferredoxin + Pyruvate + CoA (R01196, EC 1.2.7.11). Catalysed by 2-oxoglutarate/2-oxoacid ferredoxin oxidoreductase subunit alpha: JYB85_15830; 2-oxoglutarate/2-oxoacid ferredoxin oxidoreductase subunit beta: JYB85_15825.
2. Pyruvate => Phosphoenolpyruvate. ATP + Pyruvate + H2O <=> AMP + Phosphoenolpyruvate + Orthophosphate (R00199, EC 2.7.9.2). Catalysed by pyruvate, water dikinase: ppsA (JYB85_10270).
3. Phosphoenolpyruvate => Oxaloacetate. Orthophosphate + Oxaloacetate <=> H2O + Phosphoenolpyruvate + CO2 (R00345, EC 4.1.1.31). Catalysed by phosphoenolpyruvate carboxylase: ppc (JYB85_01295).
4. Oxaloacetate <=> (S)-Malate. Reaction R00342 (mdh), as in step 10 of module M00009.
5. (S)-Malate <=> Fumarate. Reaction R01082 (JYB85_09450, JYB85_03895), as in step 9 of module M00009.
6. Fumarate <=> Succinate. Reaction R02164 (sdhA, JYB85_07175, sdhC, sdhD), as in step 8 of module M00009.
7. Succinate <=> Succinyl-CoA. Reaction R00405 (sucD, sucC), as in step 7 of module M00009.
8. Succinyl-CoA <=> 2-Oxoglutarate. Reaction R01197 (JYB85_15830, JYB85_15825), as in the alternative to steps 4-5 of module M00009.
9. 2-Oxoglutarate <=> Isocitrate. Reaction R00267 (JYB85_10205), as in step 3 of module M00009.
10. Isocitrate => cis-Aconitate. Reaction R01900 (acnB), as in step 2 of module M00009.
11. cis-Aconitate => Citrate. Reaction R01325 (acnB), as in step 2 of module M00009.
12. Citrate => (3S)-Citryl-CoA. Reaction R01322.
13. (3S)-Citryl-CoA => Oxaloacetate + Acetyl-CoA. Reaction R00354.

## Formaldehyde assimilation, serine pathway (module M00346, partly present)
1. Glycine => L-Serine. 5,10-Methylenetetrahydrofolate + Glycine + H2O <=> Tetrahydrofolate + L-Serine (R00945, EC 2.1.2.1). Catalysed by glycine hydroxymethyltransferase: JYB85_04835.
2. L-Serine => Hydroxypyruvate. L-Serine + Glyoxylate <=> Hydroxypyruvate + Glycine (R00588, EC 2.6.1.45). Catalysed by alanine-glyoxylate transaminase / serine-glyoxylate transaminase / serine-pyruvate transaminase: JYB85_17125.
3. Hydroxypyruvate => D-Glycerate. D-Glycerate + NAD+ <=> Hydroxypyruvate + NADH + H+ (R01388, EC 1.1.1.29). Catalysed by glycerate dehydrogenase: JYB85_03460.
4. D-Glycerate => 2-Phospho-D-glycerate. Reaction R08572.
5. 2-Phospho-D-glycerate <=> Phosphoenolpyruvate. Reaction R00658 (eno), as in step 5 of module M00002.
6. Phosphoenolpyruvate => Oxaloacetate. Reaction R00345 (ppc), as in step 3 of module M00173.
7. Oxaloacetate <=> (S)-Malate. Reaction R00342 (mdh), as in step 10 of module M00009.
8. (S)-Malate => L-Malyl-CoA. Reaction R01256.
9. L-Malyl-CoA <=> Glyoxylate. Reaction R00473.
10. Glyoxylate => Glycine. Reaction R00588 (JYB85_17125), as in step 2 of module M00346.

## Further reactions
Acetyl-CoA => Malonyl-CoA. ATP + Acetyl-CoA + HCO3- <=> ADP + Orthophosphate + Malonyl-CoA (R00742, EC 6.4.1.2). Catalysed by acetyl-CoA carboxylase biotin carboxyl carrier protein: accB (JYB85_16680).
3-Hydroxypropionyl-CoA => Propenoyl-CoA. 3-Hydroxypropionyl-CoA <=> Propenoyl-CoA + H2O (R03045, EC 4.2.1.17). Catalysed by 3-hydroxyacyl-CoA dehydrogenase / enoyl-CoA hydratase / 3-hydroxybutyryl-CoA epimerase: fadJ (JYB85_11390); 3-hydroxyacyl-CoA dehydrogenase / enoyl-CoA hydratase / 3-hydroxybutyryl-CoA epimerase / enoyl-CoA isomerase: fadB (JYB85_00095).
Crotonoyl-CoA <=> (S)-3-Hydroxybutanoyl-CoA. (S)-3-Hydroxybutanoyl-CoA <=> Crotonoyl-CoA + H2O (R03026, EC 4.2.1.17). Catalysed by 3-hydroxyacyl-CoA dehydrogenase / enoyl-CoA hydratase / 3-hydroxybutyryl-CoA epimerase: fadJ; 3-hydroxyacyl-CoA dehydrogenase / enoyl-CoA hydratase / 3-hydroxybutyryl-CoA epimerase / enoyl-CoA isomerase: fadB.
(S)-3-Hydroxybutanoyl-CoA <=> Acetoacetyl-CoA. (S)-3-Hydroxybutanoyl-CoA + NAD+ <=> Acetoacetyl-CoA + NADH + H+ (R01975, EC 1.1.1.35). Catalysed by 3-hydroxyacyl-CoA dehydrogenase / enoyl-CoA hydratase / 3-hydroxybutyryl-CoA epimerase: fadJ; 3-hydroxyacyl-CoA dehydrogenase / enoyl-CoA hydratase / 3-hydroxybutyryl-CoA epimerase / enoyl-CoA isomerase: fadB.
Acetoacetyl-CoA <=> Acetyl-CoA. 2 Acetyl-CoA <=> CoA + Acetoacetyl-CoA (R00238, EC 2.3.1.9). Catalysed by acetyl-CoA C-acetyltransferase: JYB85_05945.
Acetoacetyl-CoA <=> (R)-3-Hydroxybutanoyl-CoA. (R)-3-Hydroxybutanoyl-CoA + NADP+ <=> Acetoacetyl-CoA + NADPH + H+ (R01977, EC 1.1.1.36). Catalysed by acetoacetyl-CoA reductase: phbB (JYB85_02965).
Glyoxylate + L-Glutamate => 2-Oxoglutarate + Glycine. Glycine + 2-Oxoglutarate <=> Glyoxylate + L-Glutamate (R00372, EC 2.6.1.44). Catalysed by alanine-glyoxylate transaminase / serine-glyoxylate transaminase / serine-pyruvate transaminase: JYB85_17125.
Glyoxylate => Glycine. L-Alanine + Glyoxylate <=> Pyruvate + Glycine (R00369, EC 2.6.1.44). Catalysed by alanine-glyoxylate transaminase / serine-glyoxylate transaminase / serine-pyruvate transaminase: JYB85_17125.
Acetate => Acetyl-CoA. ATP + Acetate + CoA <=> AMP + Diphosphate + Acetyl-CoA (R00235, EC 6.2.1.1). Catalysed by acetyl-CoA synthetase: acs (JYB85_10305).
10-Formyltetrahydrofolate => 5,10-Methenyltetrahydrofolate. 5,10-Methenyltetrahydrofolate + H2O <=> 10-Formyltetrahydrofolate + H+ (R01655, EC 3.5.4.9). Catalysed by methylenetetrahydrofolate dehydrogenase (NADP+) / methenyltetrahydrofolate cyclohydrolase: folD (JYB85_06520).
5,10-Methenyltetrahydrofolate => 5,10-Methylenetetrahydrofolate. 5,10-Methylenetetrahydrofolate + NADP+ <=> 5,10-Methenyltetrahydrofolate + NADPH (R01220, EC 1.5.1.5). Catalysed by methylenetetrahydrofolate dehydrogenase (NADP+) / methenyltetrahydrofolate cyclohydrolase: folD.
5,10-Methylenetetrahydrofolate => 5-Methyltetrahydrofolate. 5-Methyltetrahydrofolate + NAD+ <=> 5,10-Methylenetetrahydrofolate + NADH + H+ (R07168, EC 1.5.1.54). Catalysed by methylenetetrahydrofolate reductase (NADH): metF (JYB85_16130).
3-Oxopropanoate => Acetyl-CoA. 3-Oxopropanoate + CoA + NAD+ <=> Acetyl-CoA + CO2 + NADH + H+ (R00705, EC 1.2.1.18, 1.2.1.27). Catalysed by malonate-semialdehyde dehydrogenase (acetylating) / methylmalonate-semialdehyde dehydrogenase: JYB85_05950.
3-Oxopropanoate => Acetyl-CoA. 3-Oxopropanoate + CoA + NADP+ <=> Acetyl-CoA + CO2 + NADPH + H+ (R00706, EC 1.2.1.18). Catalysed by malonate-semialdehyde dehydrogenase (acetylating) / methylmalonate-semialdehyde dehydrogenase: JYB85_05950.
Oxaloacetate => Phosphoenolpyruvate. ATP + Oxaloacetate <=> ADP + Phosphoenolpyruvate + CO2 (R00341, EC 4.1.1.49). Catalysed by phosphoenolpyruvate carboxykinase (ATP): JYB85_00790.
D-Ribose 5-phosphate <=> 5-Phospho-alpha-D-ribose 1-diphosphate. ATP + D-Ribose 5-phosphate <=> AMP + 5-Phospho-alpha-D-ribose 1-diphosphate (R01049, EC 2.7.6.1). Catalysed by ribose-phosphate pyrophosphokinase: JYB85_13440.
Pyruvate => Acetyl-CoA. Pyruvate + CoA + NAD+ <=> Acetyl-CoA + CO2 + NADH + H+ (R00209, EC 1.2.1.104). Catalysed by pyruvate dehydrogenase E1 component: aceE (JYB85_16855); dihydrolipoyl dehydrogenase: lpdA; pyruvate dehydrogenase E2 component (dihydrolipoyllysine-residue acetyltransferase): aceF (JYB85_16850).
Crotonoyl-CoA => Butanoyl-CoA. Butanoyl-CoA + NAD+ <=> Crotonoyl-CoA + NADH + H+ (R01171, EC 1.3.1.44). Catalysed by enoyl-[acyl-carrier protein] reductase / trans-2-enoyl-CoA reductase (NAD+): JYB85_06590.
2-Oxoglutarate => Succinyl-CoA. 2-Oxoglutarate + CoA + NAD+ <=> Succinyl-CoA + CO2 + NADH + H+ (R08549, EC 1.2.1.105). Catalysed by 2-oxoglutarate dehydrogenase E1 component: sucA; dihydrolipoyl dehydrogenase: lpdA; 2-oxoglutarate dehydrogenase E2 component (dihydrolipoamide succinyltransferase): odhB.
alpha-D-Glucose 6-phosphate <=> beta-D-Fructose 6-phosphate (R02740, EC 5.3.1.9). Catalysed by glucose-6-phosphate isomerase: pgi.
L-Serine => Ammonia + Pyruvate. L-Serine <=> Pyruvate + Ammonia (R00220, EC 4.3.1.17, 4.3.1.19). Catalysed by L-serine dehydratase: JYB85_07040; threonine dehydratase: JYB85_01475, ilvA (JYB85_17130).

## Modules complete in this genome
Serine biosynthesis, glycerate-3P => serine (M00020)
Cysteine biosynthesis, serine => cysteine (M00021)
Citrate cycle, first carbon oxidation, oxaloacetate => 2-oxoglutarate (M00010)
Citrate cycle, second carbon oxidation, 2-oxoglutarate => oxaloacetate (M00011)
Glyoxylate cycle (M00012)
Glycolysis, core module involving three-carbon compounds (M00002)
Pentose phosphate pathway (Pentose phosphate cycle) (M00004)
PRPP biosynthesis, ribose-5P => PRPP (M00005)
Pentose phosphate pathway, oxidative phase, glucose-6P => ribulose-5P (M00006)
Pentose phosphate pathway, non-oxidative phase, fructose-6P => ribose-5P (M00007)
Entner-Doudoroff pathway, glucose-6P => glyceraldehyde-3P + pyruvate (M00008)
Citrate cycle (TCA cycle, Krebs cycle) (M00009)
Glycine cleavage system (M00621)
Phosphate acetyltransferase-acetate kinase pathway, acetyl-CoA => acetate (M00579)
CAM (Crassulacean acid metabolism), dark (M00168)
Pyruvate oxidation, pyruvate => acetyl-CoA (M00307)
Methylcitrate cycle (M00982)
